# Metabolic pathways - Sulfitobacter rhodophyticola (part 2 of 2)
KEGG pathway srhd01100
Organism: Sulfitobacter rhodophyticola (Prokaryotes > Bacteria > Alphaproteobacteria > Sulfitobacter)
The steps and any description are KEGG's general ones. This genome's genes are matched to them by orthology.
Only part of this genome's gene assignments is listed here.

Further reactions:
  Guanosine <=> alpha-D-Ribose 1-phosphate. Guanosine + Orthophosphate <=> Guanine + alpha-D-Ribose 1-phosphate (R02147, EC 2.4.2.1). Catalysed by purine-nucleoside phosphorylase: deoD (AB4X18_10270).
  GTP <=> 2,5-Diamino-6-(5-phospho-D-ribosylamino)pyrimidin-4(3H)-one. GTP + 4 H2O <=> Formate + 2,5-Diamino-6-(5-phospho-D-ribosylamino)pyrimidin-4(3H)-one + 2 Orthophosphate (R00425, EC 3.5.4.25). Catalysed by 3,4-dihydroxy 2-butanone 4-phosphate synthase / GTP cyclohydrolase II: ribB (AB4X18_01500).
  D-Ribulose 5-phosphate <=> L-3,4-Dihydroxybutan-2-one 4-phosphate. D-Ribulose 5-phosphate <=> L-3,4-Dihydroxybutan-2-one 4-phosphate + Formate (R07281, EC 4.1.99.12). Catalysed by 3,4-dihydroxy 2-butanone 4-phosphate synthase / GTP cyclohydrolase II: ribB.
  2-Polyprenyl-6-hydroxyphenol <=> 2-Polyprenyl-6-methoxyphenol. 2-Polyprenyl-6-hydroxyphenol + S-Adenosyl-L-methionine <=> 2-Polyprenyl-6-methoxyphenol + S-Adenosyl-L-homocysteine (R08769, EC 2.1.1.222). Catalysed by 2-polyprenyl-6-hydroxyphenyl methylase / 3-demethylubiquinone-9 3-methyltransferase: ubiG (AB4X18_14775).
  3-Demethylubiquinol <=> Ubiquinol. S-Adenosyl-L-methionine + 3-Demethylubiquinol <=> S-Adenosyl-L-homocysteine + Ubiquinol (R12657, EC 2.1.1.64). Catalysed by 2-polyprenyl-6-hydroxyphenyl methylase / 3-demethylubiquinone-9 3-methyltransferase: ubiG.
  (2S,4S)-4-Hydroxy-2,3,4,5-tetrahydrodipicolinate <=> 2,3,4,5-Tetrahydrodipicolinate. 2,3,4,5-Tetrahydrodipicolinate + NAD+ + H2O <=> (2S,4S)-4-Hydroxy-2,3,4,5-tetrahydrodipicolinate + NADH + H+ (R04198, EC 1.17.1.8). Catalysed by 4-hydroxy-tetrahydrodipicolinate reductase: dapB (AB4X18_15805).
  (2S,4S)-4-Hydroxy-2,3,4,5-tetrahydrodipicolinate <=> 2,3,4,5-Tetrahydrodipicolinate. 2,3,4,5-Tetrahydrodipicolinate + NADP+ + H2O <=> (2S,4S)-4-Hydroxy-2,3,4,5-tetrahydrodipicolinate + NADPH + H+ (R04199, EC 1.17.1.8). Catalysed by 4-hydroxy-tetrahydrodipicolinate reductase: dapB.
  2,3,4,5-Tetrahydrodipicolinate <=> N-Succinyl-2-L-amino-6-oxoheptanedioate. Succinyl-CoA + 2,3,4,5-Tetrahydrodipicolinate + H2O <=> CoA + N-Succinyl-2-L-amino-6-oxoheptanedioate (R04365, EC 2.3.1.117). Catalysed by 2,3,4,5-tetrahydropyridine-2,6-dicarboxylate N-succinyltransferase: dapD (AB4X18_15990).
  N-Succinyl-2-L-amino-6-oxoheptanedioate <=> N-Succinyl-LL-2,6-diaminoheptanedioate. N-Succinyl-LL-2,6-diaminoheptanedioate + 2-Oxoglutarate <=> N-Succinyl-2-L-amino-6-oxoheptanedioate + L-Glutamate (R04475, EC 2.6.1.17). Catalysed by acetylornithine/N-succinyldiaminopimelate aminotransferase: AB4X18_21545.
  Phenylacetyl-CoA <=> 2-(1,2-Epoxy-1,2-dihydrophenyl)acetyl-CoA. Phenylacetyl-CoA + Oxygen + NADPH + H+ <=> 2-(1,2-Epoxy-1,2-dihydrophenyl)acetyl-CoA + H2O + NADP+ (R09838, EC 1.14.13.149). Catalysed by ring-1,2-phenylacetyl-CoA epoxidase subunit PaaA: paaA (AB4X18_14565).
  3-Methylcrotonyl-CoA <=> 3-Methylglutaconyl-CoA. ATP + 3-Methylcrotonyl-CoA + HCO3- <=> ADP + Orthophosphate + 3-Methylglutaconyl-CoA (R04138, EC 6.4.1.4). Catalysed by 3-methylcrotonyl-CoA carboxylase beta subunit: AB4X18_07100.
  2-C-Methyl-D-erythritol 2,4-cyclodiphosphate <=> 1-Hydroxy-2-methyl-2-butenyl 4-diphosphate. 2-C-Methyl-D-erythritol 2,4-cyclodiphosphate + 2 Reduced ferredoxin <=> 1-Hydroxy-2-methyl-2-butenyl 4-diphosphate + H2O + 2 Oxidized ferredoxin (R08689, EC 1.17.7.1). Catalysed by (E)-4-hydroxy-3-methylbut-2-enyl-diphosphate synthase: ispG (AB4X18_03875).
  2-C-Methyl-D-erythritol 2,4-cyclodiphosphate <=> 1-Hydroxy-2-methyl-2-butenyl 4-diphosphate. 1-Hydroxy-2-methyl-2-butenyl 4-diphosphate + H2O + Oxidized flavodoxin <=> 2-C-Methyl-D-erythritol 2,4-cyclodiphosphate + Reduced flavodoxin (R10859, EC 1.17.7.3). Catalysed by (E)-4-hydroxy-3-methylbut-2-enyl-diphosphate synthase: ispG.
  Glycine <=> 5-Aminolevulinate. Succinyl-CoA + Glycine <=> 5-Aminolevulinate + CoA + CO2 (R00830, EC 2.3.1.37). Catalysed by 5-aminolevulinate synthase: hemA (AB4X18_03865).
  N-Acetyl-L-glutamate 5-phosphate <=> N-Acetyl-L-glutamate 5-semialdehyde. N-Acetyl-L-glutamate 5-semialdehyde + Orthophosphate + NADP+ <=> N-Acetyl-L-glutamate 5-phosphate + NADPH + H+ (R03443, EC 1.2.1.38). Catalysed by N-acetyl-gamma-glutamyl-phosphate reductase: argC (AB4X18_06585).
  N-Acetyl-L-glutamate 5-semialdehyde <=> N-Acetylornithine. N-Acetylornithine + 2-Oxoglutarate <=> N-Acetyl-L-glutamate 5-semialdehyde + L-Glutamate (R02283, EC 2.6.1.11). Catalysed by acetylornithine/N-succinyldiaminopimelate aminotransferase: AB4X18_21545.
  Anthraniloyl-CoA <=> 2-Methylquinolin-4-ol. Anthraniloyl-CoA + 2 Malonyl-CoA <=> 2-Methylquinolin-4-ol + 3 CO2 + 3 CoA (R12049, EC 2.3.1.-). Catalysed by acyl carrier protein: AB4X18_03330.
  Pantetheine 4'-phosphate <=> Dephospho-CoA. ATP + Pantetheine 4'-phosphate <=> Diphosphate + Dephospho-CoA (R03035, EC 2.7.7.3). Catalysed by pantetheine-phosphate adenylyltransferase: coaD (AB4X18_03520).
  2-Dehydro-3-deoxy-D-arabino-heptonate 7-phosphate <=> 3-Dehydroquinate. 2-Dehydro-3-deoxy-D-arabino-heptonate 7-phosphate <=> 3-Dehydroquinate + Orthophosphate (R03083, EC 4.2.3.4). Catalysed by 3-dehydroquinate synthase: aroB (AB4X18_05510).
  O-Phospho-4-hydroxy-L-threonine <=> 2-Amino-3-oxo-4-phosphonooxybutyrate. O-Phospho-4-hydroxy-L-threonine + NAD+ <=> 2-Amino-3-oxo-4-phosphonooxybutyrate + NADH + H+ (R05681, EC 1.1.1.262). Catalysed by 4-hydroxythreonine-4-phosphate dehydrogenase: pdxA (AB4X18_05990).
  2-Amino-3-oxo-4-phosphonooxybutyrate <=> 3-Amino-2-oxopropyl phosphate. 2-Amino-3-oxo-4-phosphonooxybutyrate <=> 3-Amino-2-oxopropyl phosphate + CO2 (R07406, EC 1.1.1.262). Catalysed by 4-hydroxythreonine-4-phosphate dehydrogenase: pdxA.
  Inosine <=> Hypoxanthine. Inosine + Orthophosphate <=> Hypoxanthine + alpha-D-Ribose 1-phosphate (R01863, EC 2.4.2.1). Catalysed by purine-nucleoside phosphorylase: deoD.
  Uracil <=> 5,6-Dihydrouracil. 5,6-Dihydrouracil + NAD+ <=> Uracil + NADH + H+ (R00977, EC 1.3.1.1). Catalysed by dihydropyrimidine dehydrogenase (NAD+) subunit PreA: preA (AB4X18_11615).
  Thymine <=> (R)-5,6-Dihydrothymine. (R)-5,6-Dihydrothymine + NAD+ <=> Thymine + NADH + H+ (R11026, EC 1.3.1.1). Catalysed by dihydropyrimidine dehydrogenase (NAD+) subunit PreA: preA.
  Urocanate <=> 4-Imidazolone-5-propanoate. 4-Imidazolone-5-propanoate <=> Urocanate + H2O (R02914, EC 4.2.1.49). Catalysed by urocanate hydratase: hutU (AB4X18_19825).
  alpha-D-Glucosamine 1-phosphate <=> N-Acetyl-alpha-D-glucosamine 1-phosphate. Acetyl-CoA + alpha-D-Glucosamine 1-phosphate <=> CoA + N-Acetyl-alpha-D-glucosamine 1-phosphate (R05332, EC 2.3.1.157). Catalysed by bifunctional UDP-N-acetylglucosamine pyrophosphorylase / glucosamine-1-phosphate N-acetyltransferase: glmU (AB4X18_07135).
  N-Acetyl-alpha-D-glucosamine 1-phosphate <=> UDP-N-acetyl-alpha-D-glucosamine. UTP + N-Acetyl-alpha-D-glucosamine 1-phosphate <=> Diphosphate + UDP-N-acetyl-alpha-D-glucosamine (R00416, EC 2.7.7.23). Catalysed by bifunctional UDP-N-acetylglucosamine pyrophosphorylase / glucosamine-1-phosphate N-acetyltransferase: glmU.
  UDP-N-acetyl-alpha-D-glucosamine <=> UDP-N-acetyl-3-(1-carboxyvinyl)-D-glucosamine. Phosphoenolpyruvate + UDP-N-acetyl-alpha-D-glucosamine <=> UDP-N-acetyl-3-(1-carboxyvinyl)-D-glucosamine + Orthophosphate (R00660, EC 2.5.1.7). Catalysed by UDP-N-acetylglucosamine 1-carboxyvinyltransferase: murA (AB4X18_18360).
  Lycopene <=> 1-Hydroxy-1,2-dihydrolycopene. Lycopene + H2O <=> 1-Hydroxy-1,2-dihydrolycopene (R07519, EC 4.2.1.131). Catalysed by carotenoid 1,2-hydratase: crtC (AB4X18_00310).
  Anhydrorhodovibrin <=> Rhodovibrin. Anhydrorhodovibrin + H2O <=> Rhodovibrin (R07522, EC 4.2.1.131). Catalysed by carotenoid 1,2-hydratase: crtC.
  Chorismate <=> Anthranilate. Chorismate + Ammonia <=> Anthranilate + Pyruvate + H2O (R00985, EC 4.1.3.27). Catalysed by anthranilate synthase component I: trpE (AB4X18_06470).
  Chorismate <=> Anthranilate. Chorismate + L-Glutamine <=> Anthranilate + Pyruvate + L-Glutamate (R00986, EC 4.1.3.27). Catalysed by anthranilate synthase component I: trpE.
  (2R)-3-Sulfolactate <=> 3-Sulfopyruvate. (2R)-3-Sulfolactate + NAD+ <=> 3-Sulfopyruvate + NADH + H+ (R07136, EC 1.1.1.37). Catalysed by malate dehydrogenase: mdh.
  Homogentisate <=> 4-Maleylacetoacetate. Homogentisate + Oxygen <=> 4-Maleylacetoacetate (R02519, EC 1.13.11.5). Catalysed by homogentisate 1,2-dioxygenase: hmgA (AB4X18_08220).
  Nitrate <=> Nitrite. Nitrite + Acceptor + H2O <=> Nitrate + Reduced acceptor (R00798, EC 1.7.99.-). Catalysed by nitrate reductase / nitrite oxidoreductase, beta subunit: narH (AB4X18_13815).
  GTP <=> (8S)-3',8-Cyclo-7,8-dihydroguanosine 5'-triphosphate. GTP + S-Adenosyl-L-methionine + Reduced acceptor <=> (8S)-3',8-Cyclo-7,8-dihydroguanosine 5'-triphosphate + 5'-Deoxyadenosine + L-Methionine + Acceptor (R09394, EC 4.1.99.22). Catalysed by GTP 3',8-cyclase: moaA (AB4X18_07160).
  Molybdopterin <=> Adenylated molybdopterin. ATP + Molybdopterin <=> Diphosphate + Adenylated molybdopterin (R09726, EC 2.7.7.75). Catalysed by molybdopterin adenylyltransferase: moaB (AB4X18_20105).
  Sarcosine <=> Glycine. Sarcosine + H2O + Oxygen <=> Glycine + Formaldehyde + Hydrogen peroxide (R00610, EC 1.5.3.1). Catalysed by sarcosine oxidase, subunit beta: AB4X18_08950.
  Sarcosine <=> Glycine. Sarcosine + Tetrahydrofolate + Oxygen <=> Glycine + 5,10-Methylenetetrahydrofolate + Hydrogen peroxide (R12967, EC 1.5.3.24). Catalysed by sarcosine oxidase, subunit beta: AB4X18_08950.
  gamma-Carotene <=> 1'-Hydroxy-gamma-carotene. gamma-Carotene + H2O <=> 1'-Hydroxy-gamma-carotene (R07516, EC 4.2.1.131). Catalysed by carotenoid 1,2-hydratase: crtC.
  Dihydrolipoylprotein <=> Lipoylprotein. Dihydrolipoylprotein + NAD+ <=> Lipoylprotein + NADH + H+ (R03815, EC 1.8.1.4). Catalysed by dihydrolipoyl dehydrogenase: lpdA.
  gamma-L-Glutamyl-L-cysteine <=> Glutathione. ATP + gamma-L-Glutamyl-L-cysteine + Glycine <=> ADP + Orthophosphate + Glutathione (R00497, EC 6.3.2.3). Catalysed by glutathione synthase: gshB (AB4X18_11920).
  Nitrate <=> Nitrite. Nitrate + Hydroquinone <=> Nitrite + Quinone + H2O (R09497, EC 1.7.5.1). Catalysed by nitrate reductase / nitrite oxidoreductase, beta subunit: narH.
  Ubiquinone + NADH + H+ => Ubiquinol + NAD+. Ubiquinone + NADH + H+ + 4 H+ <=> Ubiquinol + NAD+ + 4 H+ (R11945, EC 7.1.1.2). Catalysed by NADH-quinone oxidoreductase subunit A: AB4X18_07060; NADH-quinone oxidoreductase subunit D: AB4X18_07030; NADH-quinone oxidoreductase subunit F: nuoF (AB4X18_07005); NADH-quinone oxidoreductase subunit H: nuoH (AB4X18_06950); NADH-quinone oxidoreductase subunit I: nuoI (AB4X18_06945); NADH-quinone oxidoreductase subunit K: nuoK (AB4X18_06930); NADH-quinone oxidoreductase subunit L: nuoL (AB4X18_06925).
  2-Oxoadipate <=> Glutaryl-CoA. 2-Oxoadipate + CoA + NAD+ <=> Glutaryl-CoA + CO2 + NADH + H+ (R01933, EC 1.2.1.-). Catalysed by dihydrolipoyl dehydrogenase: lpdA.
  Malonyl-[acyl-carrier protein] + Hexadecanoyl-[acp] <=> 3-Oxostearoyl-[acp]. Hexadecanoyl-[acp] + Malonyl-[acyl-carrier protein] <=> 3-Oxostearoyl-[acp] + Acyl-carrier protein + CO2 (R07762, EC 2.3.1.179, 2.3.1.41). Catalysed by 3-oxoacyl-[acyl-carrier-protein] synthase I: fabB; 3-oxoacyl-[acyl-carrier-protein] synthase II: fabF.
  CoA <=> Acyl-carrier protein. CoA + Apo-[acyl-carrier protein] <=> Adenosine 3',5'-bisphosphate + Acyl-carrier protein (R01625, EC 2.7.8.7). Catalysed by holo-[acyl-carrier protein] synthase: acpS (AB4X18_17680).
  Pantetheine 4'-phosphate <=> Dephospho-CoA. Dephospho-CoA + H2O <=> Pantetheine 4'-phosphate + AMP (R03036, EC 3.6.1.9). Catalysed by nucleoside triphosphate diphosphatase: mazG (AB4X18_06045).
  Poly-beta-hydroxybutyrate <=> (R)-3-((R)-3-Hydroxybutanoyloxy)butanoate. Poly-beta-hydroxybutyrate + H2O <=> Poly[(R)-3-hydroxybutanoate]x + (R)-3-((R)-3-Hydroxybutanoyloxy)butanoate (R05118, EC 3.1.1.75). Catalysed by poly(3-hydroxybutyrate) depolymerase: phaZ (AB4X18_02420).
  L-Glutamate <=> L-Glutamine. L-Glutamine + H2O <=> L-Glutamate + Ammonia (R00256, EC 3.5.1.2, 6.3.5.5). Catalysed by carbamoyl-phosphate synthase large subunit: carB; carbamoyl-phosphate synthase small subunit: carA; phosphoribosylformylglycinamidine synthase subunit PurQ / glutaminase: purQ.
  L-Glutamate <=> D-Glutamate (R00260, EC 5.1.1.3). Catalysed by glutamate racemase: murI (AB4X18_06590).
  2-Oxoglutarate <=> L-Glutamate. 2 L-Glutamate + NADP+ <=> L-Glutamine + 2-Oxoglutarate + NADPH + H+ (R00114, EC 1.4.1.13). Catalysed by glutamate synthase (NADPH) large chain: gltB.
  L-Glutamate <=> (S)-1-Pyrroline-5-carboxylate. (S)-1-Pyrroline-5-carboxylate + NAD+ + 2 H2O <=> L-Glutamate + NADH + H+ (R00707, EC 1.2.1.88). Catalysed by RHH-type transcriptional regulator, proline utilization regulon repressor / proline dehydrogenase / delta 1-pyrroline-5-carboxylate dehydrogenase: putA.
  L-erythro-4-Hydroxyglutamate <=> L-1-Pyrroline-3-hydroxy-5-carboxylate. L-1-Pyrroline-3-hydroxy-5-carboxylate + NAD+ + 2 H2O <=> L-erythro-4-Hydroxyglutamate + NADH + H+ (R04444, EC 1.2.1.88). Catalysed by RHH-type transcriptional regulator, proline utilization regulon repressor / proline dehydrogenase / delta 1-pyrroline-5-carboxylate dehydrogenase: putA.
  L-erythro-4-Hydroxyglutamate <=> L-1-Pyrroline-3-hydroxy-5-carboxylate. L-1-Pyrroline-3-hydroxy-5-carboxylate + NADP+ + 2 H2O <=> L-erythro-4-Hydroxyglutamate + NADPH + H+ (R04445, EC 1.2.1.88). Catalysed by RHH-type transcriptional regulator, proline utilization regulon repressor / proline dehydrogenase / delta 1-pyrroline-5-carboxylate dehydrogenase: putA.
  L-erythro-4-Hydroxyglutamate <=> L-4-Hydroxyglutamate semialdehyde. L-erythro-4-Hydroxyglutamate + NADH + H+ <=> L-4-Hydroxyglutamate semialdehyde + NAD+ + H2O (R05051, EC 1.2.1.88). Catalysed by RHH-type transcriptional regulator, proline utilization regulon repressor / proline dehydrogenase / delta 1-pyrroline-5-carboxylate dehydrogenase: putA.
  L-Threonine <=> L-2-Amino-3-oxobutanoic acid. L-Threonine + NAD+ <=> L-2-Amino-3-oxobutanoic acid + NADH + H+ (R01465, EC 1.1.1.103). Catalysed by threonine 3-dehydrogenase: tdh (AB4X18_19730).
  Pyruvate <=> Acetyl-CoA. Pyruvate + CoA + NAD+ <=> Acetyl-CoA + CO2 + NADH + H+ (R00209, EC 1.2.1.104). Catalysed by pyruvate dehydrogenase E1 component subunit alpha: pdhA (AB4X18_03375); dihydrolipoyl dehydrogenase: lpdA.
  Phosphoenolpyruvate <=> Pyruvate. Nucleoside triphosphate + Pyruvate <=> NDP + Phosphoenolpyruvate (R02320, EC 2.7.1.40). Catalysed by pyruvate kinase: pyk.
  2-Oxoglutarate <=> Succinyl-CoA. 2-Oxoglutarate + CoA + NAD+ <=> Succinyl-CoA + CO2 + NADH + H+ (R08549, EC 1.2.1.105). Catalysed by dihydrolipoyl dehydrogenase: lpdA.
  D-Glutamate <=> D-Glutamine. D-Glutamine + H2O <=> D-Glutamate + Ammonia (R01579, EC 3.5.1.2). Catalysed by phosphoribosylformylglycinamidine synthase subunit PurQ / glutaminase: purQ.
  (S)-3-Hydroxyisobutyrate <=> (S)-Methylmalonate semialdehyde. (S)-3-Hydroxyisobutyrate + NAD+ <=> (S)-Methylmalonate semialdehyde + NADH + H+ (R05066, EC 1.1.1.31). Catalysed by 3-hydroxyisobutyrate dehydrogenase: mmsB (AB4X18_03480).
  Itaconate <=> Itaconyl-CoA. ATP + Itaconate + CoA <=> ADP + Orthophosphate + Itaconyl-CoA (R02404, EC 6.2.1.5). Catalysed by succinyl-CoA synthetase alpha subunit: sucD; succinyl-CoA synthetase beta subunit: sucC.
  GTP <=> GMP. GTP + H2O <=> GMP + Diphosphate (R00426, EC 3.6.1.9). Catalysed by nucleoside triphosphate diphosphatase: mazG.
  GDP <=> GTP. GTP + Pyruvate <=> GDP + Phosphoenolpyruvate (R00430, EC 2.7.1.40). Catalysed by pyruvate kinase: pyk.
  Guanine <=> GMP. GMP + Diphosphate <=> Guanine + 5-Phospho-alpha-D-ribose 1-diphosphate (R01229, EC 2.4.2.22, 2.4.2.8). Catalysed by hypoxanthine phosphoribosyltransferase: hpt (AB4X18_05195); xanthine phosphoribosyltransferase: gpt (AB4X18_06455).
  Xanthine <=> Xanthosine 5'-phosphate. Xanthosine 5'-phosphate + Diphosphate <=> Xanthine + 5-Phospho-alpha-D-ribose 1-diphosphate (R02142, EC 2.4.2.22, 2.4.2.8). Catalysed by hypoxanthine phosphoribosyltransferase: hpt; xanthine phosphoribosyltransferase: gpt.
  Xanthosine <=> Xanthine. Xanthosine + Orthophosphate <=> Xanthine + alpha-D-Ribose 1-phosphate (R02297, EC 2.4.2.1). Catalysed by purine-nucleoside phosphorylase: deoD.
  Deoxyguanosine <=> Guanine. Deoxyguanosine + Orthophosphate <=> Guanine + 2-Deoxy-D-ribose 1-phosphate (R01969, EC 2.4.2.1). Catalysed by purine-nucleoside phosphorylase: deoD.
  Adenosine <=> Adenine. Adenosine + Orthophosphate <=> Adenine + alpha-D-Ribose 1-phosphate (R01561, EC 2.4.2.1). Catalysed by purine-nucleoside phosphorylase: deoD.
  ATP <=> AMP. ATP + H2O <=> AMP + Diphosphate (R00087, EC 3.6.1.9). Catalysed by nucleoside triphosphate diphosphatase: mazG.
  dATP <=> dADP. dATP + Pyruvate <=> dADP + Phosphoenolpyruvate (R01138, EC 2.7.1.40). Catalysed by pyruvate kinase: pyk.
  Deoxyadenosine <=> Adenine. Deoxyadenosine + Orthophosphate <=> Adenine + 2-Deoxy-D-ribose 1-phosphate (R02557, EC 2.4.2.1). Catalysed by purine-nucleoside phosphorylase: deoD.
  Hypoxanthine <=> Adenine. Adenine + H2O <=> Hypoxanthine + Ammonia (R01244, EC 3.5.4.2). Catalysed by adenine deaminase: ade (AB4X18_14395).
  Hypoxanthine <=> Deoxyinosine. Deoxyinosine + Orthophosphate <=> Hypoxanthine + 2-Deoxy-D-ribose 1-phosphate (R02748, EC 2.4.2.1). Catalysed by purine-nucleoside phosphorylase: deoD.
  IMP <=> Hypoxanthine. IMP + Diphosphate <=> Hypoxanthine + 5-Phospho-alpha-D-ribose 1-diphosphate (R01132, EC 2.4.2.8). Catalysed by hypoxanthine phosphoribosyltransferase: hpt.
  all-trans-Neurosporene <=> Chloroxanthin. all-trans-Neurosporene + H2O <=> Chloroxanthin (R07532, EC 4.2.1.131). Catalysed by carotenoid 1,2-hydratase: crtC.
  Spheroidene <=> Hydroxyspheroidene. Spheroidene + H2O <=> Hydroxyspheroidene (R07536, EC 4.2.1.131). Catalysed by carotenoid 1,2-hydratase: crtC.
  Spheroidenone <=> Hydroxyspheroidenone. Spheroidenone + H2O <=> Hydroxyspheroidenone (R07539, EC 4.2.1.131). Catalysed by carotenoid 1,2-hydratase: crtC.
  CTP <=> CMP. CTP + H2O <=> CMP + Diphosphate (R00515, EC 3.6.1.9). Catalysed by nucleoside triphosphate diphosphatase: mazG.
  dUDP <=> dUMP. ATP + dUMP <=> ADP + dUDP (R02098, EC 2.7.4.9). Catalysed by dTMP kinase: tmk.
  L-Serine <=> 5,10-Methylenetetrahydromethanopterin. L-Serine + 5,6,7,8-Tetrahydromethanopterin <=> 5,10-Methylenetetrahydromethanopterin + Glycine + H2O (R09099, EC 2.1.2.1). Catalysed by glycine hydroxymethyltransferase: glyA.
  Protochlorophyllide <=> Chlorophyllide. Chlorophyllide + Oxidized ferredoxin + 2 ADP + 2 Orthophosphate <=> Protochlorophyllide + Reduced ferredoxin + 2 ATP + 2 H2O (R06282, EC 1.3.7.7). Catalysed by light-independent protochlorophyllide reductase subunit L: bchL (AB4X18_00185).
  UMP <=> UTP. UTP + H2O <=> UMP + Diphosphate (R00662, EC 3.6.1.9). Catalysed by nucleoside triphosphate diphosphatase: mazG.
  UMP <=> Uracil. UMP + Diphosphate <=> Uracil + 5-Phospho-alpha-D-ribose 1-diphosphate (R00966, EC 2.4.2.9). Catalysed by uracil phosphoribosyltransferase: upp (AB4X18_20865).
  UDP-glucose <=> D-Glucose 1-phosphate. UDP-glucose + H2O <=> UMP + D-Glucose 1-phosphate (R00287, EC 3.6.1.9). Catalysed by nucleoside triphosphate diphosphatase: mazG.
  (Indol-3-yl)acetamide <=> 3-Indoleacetonitrile. (Indol-3-yl)acetamide <=> 3-Indoleacetonitrile + H2O (R04020, EC 4.2.1.84). Catalysed by nitrile hydratase subunit alpha: nthA (AB4X18_02540).
  Nicotinate D-ribonucleotide <=> Nicotinate. Nicotinate D-ribonucleotide + Diphosphate + ADP + Orthophosphate <=> Nicotinate + 5-Phospho-alpha-D-ribose 1-diphosphate + ATP + H2O + H+ (R01724, EC 6.3.4.21). Catalysed by nicotinate phosphoribosyltransferase: pncB (AB4X18_16095).
  Nicotinate D-ribonucleotide <=> Deamino-NAD+. Deamino-NAD+ + H2O <=> AMP + Nicotinate D-ribonucleotide (R03004, EC 3.6.1.9). Catalysed by nucleoside triphosphate diphosphatase: mazG.
  Nicotinate D-ribonucleoside <=> Nicotinate. Nicotinate D-ribonucleoside + Orthophosphate <=> Nicotinate + alpha-D-Ribose 1-phosphate + H+ (R02295, EC 2.4.2.1). Catalysed by purine-nucleoside phosphorylase: deoD.
  dGDP <=> dGTP. dGTP + Pyruvate <=> dGDP + Phosphoenolpyruvate (R01858, EC 2.7.1.40). Catalysed by pyruvate kinase: pyk.
  dTTP <=> dTMP. dTTP + H2O <=> dTMP + Diphosphate (R11323, EC 3.6.1.9). Catalysed by nucleoside triphosphate diphosphatase: mazG.
  Urea <=> HCO3-. Urea + 2 H2O <=> HCO3- + 2 Ammonia (R13420, EC 3.5.1.5). Catalysed by urease subunit alpha: ureC (AB4X18_12435).
  3,4-Dihydroanhydrorhodovibrin <=> 3',4'-Dihydrorhodovibrin. 3,4-Dihydroanhydrorhodovibrin + H2O <=> 3',4'-Dihydrorhodovibrin (R07528, EC 4.2.1.131). Catalysed by carotenoid 1,2-hydratase: crtC.
  L-Glutamate 5-semialdehyde <=> L-Glutamate. L-Glutamate 5-semialdehyde + NAD+ + H2O <=> L-Glutamate + NADH + H+ (R00245, EC 1.2.1.88). Catalysed by RHH-type transcriptional regulator, proline utilization regulon repressor / proline dehydrogenase / delta 1-pyrroline-5-carboxylate dehydrogenase: putA.
  (R)-2,3-Dihydroxypropane-1-sulfonate <=> (2R)-3-Sulfolactate. (R)-2,3-Dihydroxypropane-1-sulfonate + 2 NAD+ + H2O <=> (2R)-3-Sulfolactate + 2 NADH + 2 H+ (R09545, EC 1.1.1.308). Catalysed by sulfopropanediol 3-dehydrogenase: hisD (AB4X18_04210).
  ITP <=> IMP. ITP + H2O <=> IMP + Diphosphate (R00720, EC 3.6.1.66, 3.6.1.8). Catalysed by nucleoside triphosphate diphosphatase: mazG.
  ITP <=> IDP. ATP + IDP <=> ADP + ITP (R00722, EC 2.7.4.6). Catalysed by nucleoside-diphosphate kinase: ndk.
  Nicotinamide-beta-riboside <=> Nicotinamide. Nicotinamide-beta-riboside + Orthophosphate <=> Nicotinamide + alpha-D-Ribose 1-phosphate (R02294, EC 2.4.2.1). Catalysed by purine-nucleoside phosphorylase: deoD.
  Nicotinamide D-ribonucleotide <=> NAD+. NAD+ + H2O <=> AMP + Nicotinamide D-ribonucleotide (R00103, EC 3.6.1.9). Catalysed by nucleoside triphosphate diphosphatase: mazG.
  Deoxyuridine <=> Uracil. Deoxyuridine + Orthophosphate <=> Uracil + 2-Deoxy-D-ribose 1-phosphate (R02484, EC 2.4.2.1). Catalysed by purine-nucleoside phosphorylase: deoD.
  (3R)-3-Hydroxyacyl-[acyl-carrier protein] <=> trans-2,3-Dehydroacyl-[acyl-carrier protein]. (3R)-3-Hydroxyacyl-[acyl-carrier protein] <=> trans-2,3-Dehydroacyl-[acyl-carrier protein] + H2O (R10208, EC 4.2.1.59). Catalysed by 3-hydroxyacyl-[acyl-carrier protein] dehydratase / trans-2-decenoyl-[acyl-carrier protein] isomerase: fabA.
  Carbamate <=> Carbamoyl phosphate. ATP + Carbamate <=> ADP + Carbamoyl phosphate (R01395, EC 6.3.5.5). Catalysed by carbamoyl-phosphate synthase large subunit: carB; carbamoyl-phosphate synthase small subunit: carA.
  Glutaminyl-tRNA <=> L-Glutamyl-tRNA(Gln). Glutaminyl-tRNA + L-Glutamate + Orthophosphate + ADP <=> L-Glutamyl-tRNA(Gln) + L-Glutamine + ATP + H2O (R03905, EC 6.3.5.7). Catalysed by aspartyl-tRNA(Asn)/glutamyl-tRNA(Gln) amidotransferase subunit B: gatB (AB4X18_07295); aspartyl-tRNA(Asn)/glutamyl-tRNA(Gln) amidotransferase subunit C: gatC (AB4X18_07795).
  gamma-L-Glutamyl-L-2-aminobutyrate <=> Ophthalmate. ATP + gamma-L-Glutamyl-L-2-aminobutyrate + Glycine <=> ADP + Orthophosphate + Ophthalmate (R10994, EC 6.3.2.3). Catalysed by glutathione synthase: gshB.
  Acyl-[acyl-carrier protein] + Malonyl-[acyl-carrier protein] <=> 3-Oxoacyl-[acyl-carrier protein] + CO2 + Acyl-carrier protein (R02768, EC 2.3.1.179, 2.3.1.41). Catalysed by 3-oxoacyl-[acyl-carrier-protein] synthase I: fabB; 3-oxoacyl-[acyl-carrier-protein] synthase II: fabF.

Other genes on the map:
  petB (AB4X18_14220): ubiquinol-cytochrome c reductase cytochrome b subunit [K00412]
  atpA (AB4X18_20545): F-type H+/Na+-transporting ATPase subunit alpha [K02111; EC 7.1.2.2, 7.2.2.1]
  atpD (AB4X18_20555): F-type H+/Na+-transporting ATPase subunit beta [K02112; EC 7.1.2.2, 7.2.2.1]

Modules complete in this genome:
  De novo purine biosynthesis, PRPP + glutamine => IMP (M00048)
  Succinate dehydrogenase, prokaryotes (M00149)
  Isoleucine biosynthesis, threonine => 2-oxobutanoate => isoleucine (M00570)
  Lipoic acid biosynthesis, plants and bacteria, octanoyl-ACP => dihydrolipoyl-E2/H (M00881)
  Proline degradation, proline => glutamate (M00970)
